Nitrogen metabolism in an organism or community that the file does not name
Subsystem of lane121s003962_megahit (franciscozorrilla/soil_auxo), a genome-scale metabolic model of an organism or community that the file does not name. It holds 6 reactions and 6 genes.
The model file names no subsystems; reactions are grouped by the subsystem or pathway that their identifiers have in BiGG, VMH, KEGG or MetaCyc, so a group may be only a fragment of its pathway.

1. Allantoinase (ALLTN), EC 3.5.2.5
   Allantoin + H2O => Allantoate + H+  (cytosol)
   Genes: k141_585_flag_1_multi_5_0000_len_2777_1

2. Glycine cleavage system, cytosol (GLYCL_2), EC 1.4.4.2, 1.8.1.4, 2.1.2.10
   CO2 + 5,10-Methylenetetrahydrofolate + NADH + Ammonium => Glycine + NAD+ + 5,6,7,8-Tetrahydrofolate  (cytosol)
   Genes: k141_1483_flag_1_multi_5_0000_len_6059_4

3. Nitric oxide dioxygenase (NODOx), EC 1.14.12.17
   NADH + 2 Nitric oxide + 2 O2 => H+ + NAD+ + 2 Nitrate  (cytosol)
   Genes: k141_449_flag_1_multi_6_0000_len_8769_6 or k141_626_flag_1_multi_5_0000_len_4200_1

4. Nitrate reductase (Cytochrome c) periplasmic (NO3R3pp)
   2 Ferrocytochrome C [cytosol] + 4 H+ [cytosol] + Nitrate [cytosol] => 2 Ferricytochrome c [cytosol] + H2O [cytosol] + 2 H+ [periplasm] + Nitrite [cytosol]
   Genes: k141_1287_flag_1_multi_5_0000_len_2853_1

5. Nitric oxide dioxygenase (NODOy), EC 1.14.12.17
   NADPH + 2 Nitric oxide + 2 O2 => H+ + NADP+ + 2 Nitrate  (cytosol)
   Genes: k141_449_flag_1_multi_6_0000_len_8769_6 or k141_626_flag_1_multi_5_0000_len_4200_1

6. Ureidoglycolate hydrolase (UGLYCH), EC 3.5.1.116, 3.5.3.19
   H2O + 2 H+ + (-)-Ureidoglycolate => CO2 + Glyoxylate + 2 Ammonium  (cytosol)
   Genes: k141_1399_flag_0_multi_5_0000_len_1104_2

Genes: k141_585_flag_1_multi_5_0000_len_2777_1, k141_1483_flag_1_multi_5_0000_len_6059_4, k141_1287_flag_1_multi_5_0000_len_2853_1, k141_449_flag_1_multi_6_0000_len_8769_6, k141_626_flag_1_multi_5_0000_len_4200_1, k141_1399_flag_0_multi_5_0000_len_1104_2